One subsystem of Model Exported from COBRA Toolbox (emilpaulitz/PCM), a genome-scale metabolic model of an organism or community that the file does not name: 3 reactions and 2 genes.

reaction | equation | compartment | EC | gene rule | PMID
glutathione:hydrogen-peroxide oxidoreductase | Hydrogen peroxide + 2 Glutathione -> 2 H2O, water + Glutathione disulfide | chloroplast | - | ATTsu_0_4G39060 | -
superoxide:superoxide oxidoreductase | 2 H+, proton + 2 Superoxide -> O2, oxygen + Hydrogen peroxide | chloroplast | 1.15.1.1 | ATTsu_0_2G27590 | -
superoxide:superoxide oxidoreductase (reversible) | O2, oxygen + Hydrogen peroxide -> 2 H+, proton + 2 Superoxide | chloroplast | 1.15.1.1 | ATTsu_0_2G27590 | -

Subsystem: MetaCyc:reactive oxygen species degradation